Anaplerotic Reactions in an organism or community that the file does not name
Subsystem of NP_bin_67_pep (JianfengLiu1/Biohydrogen_GEMs_iMeta), a genome-scale metabolic model of an organism or community that the file does not name. It holds 5 reactions and 3 genes.
The model file names no subsystems; reactions are grouped by the subsystem or pathway that their identifiers have in BiGG, VMH, KEGG or MetaCyc, so a group may be only a fragment of its pathway.

1. Malic enzyme (NAD), EC 1.1.1.38, 1.1.1.39
   L-Malate + NAD+ => CO2 + NADH + Pyruvate  (cytosol)
   Genes: NP_bin_67_GM001138

2. Malic enzyme (NADP), EC 1.1.1.40
   L-Malate + NADP+ => CO2 + NADPH + Pyruvate  (cytosol)
   Genes: NP_bin_67_GM001138

3. Inorganic diphosphatase, EC 3.6.1.1
   H2O + Diphosphate => H+ + 2 Phosphate  (cytosol)
   Genes: NP_bin_67_GM001361

4. Inorganic triphosphatase, EC 3.6.1.25
   H2O + Inorganic triphosphate => H+ + Phosphate + Diphosphate  (cytosol)
   Genes: NP_bin_67_GM001361

5. Phosphoenolpyruvate carboxykinase, EC 4.1.1.49
   ATP + Oxaloacetate => ADP + CO2 + Phosphoenolpyruvate  (cytosol)
   Genes: NP_bin_67_GM001139